Pathway: Metabolic pathways - Lacticaseibacillus paracasei LC2W (part 4 of 4)
KEGG pathway lce01100
Organism: Lacticaseibacillus paracasei LC2W (Prokaryotes > Bacteria > Bacilli > Lacticaseibacillus)
Genes are placed on KEGG's reference pathway by orthology. The organism may not use every step.

[Further reactions]
4-Amino-5-aminomethyl-2-methylpyrimidine <=> 4-Amino-5-hydroxymethyl-2-methylpyrimidine. 4-Amino-5-aminomethyl-2-methylpyrimidine + H2O <=> 4-Amino-5-hydroxymethyl-2-methylpyrimidine + Ammonia (R09993, EC 3.5.99.2). Catalysed by thiaminase (transcriptional activator TenA): theD.
Thymine <=> Thymidine. Thymidine + Orthophosphate <=> Thymine + 2-Deoxy-D-ribose 1-phosphate (R01570, EC 2.4.2.2). Catalysed by pyrimidine-nucleoside phosphorylase: LC2W_2362.
Thymidine <=> dTMP. ATP + Thymidine <=> ADP + dTMP (R01567, EC 2.7.1.21). Catalysed by thymidine kinase: kitH (LC2W_1321).
dTTP <=> dTMP. dTTP + H2O <=> dTMP + Diphosphate (R11323, EC 3.6.1.-). Catalysed by nucleoside triphosphate pyrophosphatase: maf.
Biotin <=> Biotinyl-5'-AMP. ATP + Biotin <=> Diphosphate + Biotinyl-5'-AMP (R01074, EC 6.3.4.15). Catalysed by BirA family transcriptional regulator, biotin operon repressor / biotin---[acetyl-CoA-carboxylase] ligase: pycA (LC2W_0892).
Biotinyl-5'-AMP <=> Holo-[carboxylase]. Biotinyl-5'-AMP + Apo-[carboxylase] <=> AMP + Holo-[carboxylase] (R05145, EC 6.3.4.15). Catalysed by BirA family transcriptional regulator, biotin operon repressor / biotin---[acetyl-CoA-carboxylase] ligase: pycA.
HCO3- <=> CO2. HCO3- + H+ <=> CO2 + H2O (R10092, EC 4.2.1.1). Catalysed by carbonic anhydrase: ecaA (LC2W_0713).
Starch <=> Dextrin. Starch <=> Dextrin + Maltose (R02112, EC 3.2.1.133). Catalysed by cyclomaltodextrinase / maltogenic alpha-amylase / neopullulanase: LC2W_1131.
Cyclomaltodextrin <=> Maltodextrin. Cyclomaltodextrin + H2O <=> Maltodextrin (R03122, EC 3.2.1.54). Catalysed by cyclomaltodextrinase / maltogenic alpha-amylase / neopullulanase: LC2W_1131.
Maltodextrin <=> Maltose. Maltodextrin + H2O <=> Maltose (R11262, EC 3.2.1.133). Catalysed by cyclomaltodextrinase / maltogenic alpha-amylase / neopullulanase: LC2W_1131.
Maltose <=> D-Glucose. Maltose + H2O <=> 2 D-Glucose (R00028, EC 3.2.1.20). Catalysed by alpha-glucosidase: LC2W_1130.
Maltose <=> D-Glucose. Maltose + Orthophosphate <=> D-Glucose + beta-D-Glucose 1-phosphate (R01555, EC 2.4.1.8). Catalysed by maltose phosphorylase: LC2W_1132.
Tetrahydrobiopterin <=> 7,8-Dihydrobiopterin. Tetrahydrobiopterin + NADP+ <=> 7,8-Dihydrobiopterin + NADPH + H+ (R11765, EC 1.5.1.3). Catalysed by dihydrofolate reductase: folA.
Naringenin <=> Naringenin 7-O-beta-D-glucoside. Naringenin 7-O-beta-D-glucoside + H2O <=> Naringenin + beta-D-Glucose (R13081, EC 3.2.1.21). Catalysed by beta-glucosidase: LC2W_0772.
(S)-4-Hydroxymandelonitrile <=> Dhurrin. Dhurrin + H2O <=> (S)-4-Hydroxymandelonitrile + beta-D-Glucose (R10035, EC 3.2.1.21). Catalysed by beta-glucosidase: LC2W_0772.
Galactosylceramide <=> Sulfatide. Sulfatide + H2O <=> Galactosylceramide + Sulfate (R04856, EC 3.1.6.1). Catalysed by arylsulfatase: LC2W_0372.
Reduced FMN <=> FMN. Reduced FMN + NADP+ <=> FMN + NADPH + H+ (R05706, EC 1.5.1.38). Catalysed by FMN reductase (NADPH): LC2W_2047.
Propanoate <=> Propanoyl phosphate. ATP + Propanoate <=> ADP + Propanoyl phosphate (R01353, EC 2.7.2.1). Catalysed by acetate kinase: ackA1.
D-Galactosamine 6-phosphate <=> D-Tagatose 6-phosphate. D-Galactosamine 6-phosphate + H2O <=> D-Tagatose 6-phosphate + Ammonia (R08365, EC 3.5.99.-). Catalysed by D-galactosamine 6-phosphate deaminase/isomerase: LC2W_0278.
D-Tagatose 6-phosphate <=> D-Tagatose 1,6-bisphosphate. D-Tagatose 6-phosphate + ATP <=> D-Tagatose 1,6-bisphosphate + ADP (R03236, EC 2.7.1.11, 2.7.1.144). Catalysed by 6-phosphofructokinase 1: pfkA; tagatose 6-phosphate kinase: LC2W_0747.
D-Tagatose 1,6-bisphosphate <=> D-Glyceraldehyde 3-phosphate. D-Tagatose 1,6-bisphosphate <=> Glycerone phosphate + D-Glyceraldehyde 3-phosphate (R01069, EC 4.1.2.40). Catalysed by tagatose 1,6-diphosphate aldolase: LC2W_0748, LC2W_2750.
D-Tagatose 6-phosphate <=> D-Tagatose 1,6-bisphosphate. CTP + D-Tagatose 6-phosphate <=> CDP + D-Tagatose 1,6-bisphosphate (R03237, EC 2.7.1.11). Catalysed by 6-phosphofructokinase 1: pfkA.
D-Tagatose 6-phosphate <=> D-Tagatose 1,6-bisphosphate. UTP + D-Tagatose 6-phosphate <=> UDP + D-Tagatose 1,6-bisphosphate (R03238, EC 2.7.1.11). Catalysed by 6-phosphofructokinase 1: pfkA.
D-Tagatose 6-phosphate <=> D-Tagatose 1,6-bisphosphate. ITP + D-Tagatose 6-phosphate <=> IDP + D-Tagatose 1,6-bisphosphate (R03239, EC 2.7.1.11). Catalysed by 6-phosphofructokinase 1: pfkA.
myo-Inositol 4-phosphate <=> myo-Inositol. myo-Inositol 4-phosphate + H2O <=> myo-Inositol + Orthophosphate (R01186, EC 3.1.3.25). Catalysed by myo-inositol-1(or 4)-monophosphatase: suhB.
Glycerone <=> Glycerone phosphate. Phosphoenolpyruvate + Glycerone <=> Pyruvate + Glycerone phosphate (R01012, EC 2.7.1.121). Catalysed by phosphoenolpyruvate---glycerone phosphotransferase subunit DhaK: LC2W_0416, LC2W_0493; phosphoenolpyruvate---glycerone phosphotransferase subunit DhaL: LC2W_0415, LC2W_0492; phosphoenolpyruvate---glycerone phosphotransferase subunit DhaM: LC2W_0491.
3,4-Dihydroxymandelaldehyde <=> 3,4-Dihydroxyphenylethyleneglycol. 3,4-Dihydroxyphenylethyleneglycol + NAD+ <=> 3,4-Dihydroxymandelaldehyde + NADH + H+ (R04880, EC 1.1.1.1). Catalysed by acetaldehyde dehydrogenase / alcohol dehydrogenase: LC2W_0851.
3'-Phosphoadenylyl sulfate <=> Adenylyl sulfate. 3'-Phosphoadenylyl sulfate + H2O <=> Adenylyl sulfate + Orthophosphate (R00508, EC 3.1.3.7). Catalysed by bifunctional oligoribonuclease and PAP phosphatase NrnA: LC2W_0856, LC2W_2985.
Galactitol <=> Galactitol 1-phosphate. Galactitol + Protein N(pi)-phospho-L-histidine <=> Galactitol 1-phosphate + Protein histidine (R05570, EC 2.7.1.200). Catalysed by galactitol PTS system EIIA component: LC2W_2749, tagT (LC2W_2839), LC2W_2952; galactitol PTS system EIIB component: LC2W_2951; galactitol PTS system EIIC component: LC2W_2837, LC2W_2950.
Lactose <=> Lactose 6'-phosphate. Protein N(pi)-phospho-L-histidine + Lactose <=> Protein histidine + Lactose 6'-phosphate (R04393, EC 2.7.1.207). Catalysed by lactose PTS system EIIA component: celCD (LC2W_0734), lacF (LC2W_p08); lactose PTS system EIICB component: LC2W_0732, lacE (LC2W_p06).
Lactose 6'-phosphate <=> D-Galactose 6-phosphate. Lactose 6'-phosphate + H2O <=> beta-D-Glucose + D-Galactose 6-phosphate (R03256, EC 3.2.1.85). Catalysed by 6-phospho-beta-galactosidase: LC2W_0733, LC2W_p07.
D-Galactose 6-phosphate <=> D-Tagatose 6-phosphate (R03240, EC 5.3.1.26). Catalysed by galactose-6-phosphate isomerase: LC2W_0749, LC2W_0750.
Raffinose <=> Sucrose. Raffinose + H2O <=> D-Galactose + Sucrose (R01103, EC 3.2.1.22). Catalysed by alpha-galactosidase: LC2W_1196, LC2W_2218.
Raffinose <=> Melibiose. Raffinose + H2O <=> Melibiose + D-Fructose (R02410, EC 3.2.1.26). Catalysed by beta-fructofuranosidase: LC2W_2248.
Melibiose <=> D-Glucose. Melibiose + H2O <=> D-Galactose + D-Glucose (R01101, EC 3.2.1.22). Catalysed by alpha-galactosidase: LC2W_1196, LC2W_2218.
Stachyose <=> D-Gal alpha 1->6D-Gal alpha 1->6D-Glucose. Stachyose + H2O <=> D-Gal alpha 1->6D-Gal alpha 1->6D-Glucose + D-Fructose (R03635, EC 3.2.1.26). Catalysed by beta-fructofuranosidase: LC2W_2248.
D-Gal alpha 1->6D-Gal alpha 1->6D-Glucose <=> D-Galactose. D-Gal alpha 1->6D-Gal alpha 1->6D-Glucose + H2O <=> D-Galactose + Melibiose (R05549, EC 3.2.1.22). Catalysed by alpha-galactosidase: LC2W_1196, LC2W_2218.
Raffinose <=> Stachyose. Stachyose + H2O <=> Raffinose + D-Galactose (R03634, EC 3.2.1.22). Catalysed by alpha-galactosidase: LC2W_1196, LC2W_2218.
sn-Glycerol 3-phosphate <=> Glycerone phosphate. sn-Glycerol 3-phosphate + NAD+ <=> Glycerone phosphate + NADH + H+ (R00842, EC 1.1.1.94). Catalysed by glycerol-3-phosphate dehydrogenase (NAD(P)+): gpsA (LC2W_1047).
sn-Glycerol 3-phosphate <=> Glycerone phosphate. sn-Glycerol 3-phosphate + NADP+ <=> Glycerone phosphate + NADPH + H+ (R00844, EC 1.1.1.94). Catalysed by glycerol-3-phosphate dehydrogenase (NAD(P)+): gpsA.
sn-Glycerol 3-phosphate <=> Glycerone phosphate. sn-Glycerol 3-phosphate + Oxygen <=> Glycerone phosphate + Hydrogen peroxide (R00846, EC 1.1.3.21). Catalysed by alpha-glycerophosphate oxidase: LC2W_0727.
sn-Glycerol 3-phosphate <=> Glycerol. ATP + Glycerol <=> ADP + sn-Glycerol 3-phosphate (R00847, EC 2.7.1.30). Catalysed by glycerol kinase: glpK (LC2W_0729), glpK (LC2W_2820).
sn-Glycerol 3-phosphate <=> 1-Acyl-sn-glycerol 3-phosphate. Acyl phosphate + sn-Glycerol 3-phosphate <=> 1-Acyl-sn-glycerol 3-phosphate + Orthophosphate (R12241, EC 2.3.1.275). Catalysed by acyl phosphate:glycerol-3-phosphate acyltransferase: LC2W_1576.
1,2-Diacyl-sn-glycerol <=> Phosphatidate. ATP + 1,2-Diacyl-sn-glycerol <=> ADP + Phosphatidate (R02240, EC 2.7.1.107). Catalysed by diacylglycerol kinase (ATP): LC2W_1221.
Diglucosyldiacylglycerol <=> Glycerophosphoglycoglycerolipid. Phosphatidylglycerol + Diglucosyldiacylglycerol <=> 1,2-Diacyl-sn-glycerol + Glycerophosphoglycoglycerolipid (R05081, EC 2.7.8.20). Catalysed by lipoteichoic acid synthase: LC2W_0923, LC2W_1287.
1,2-Diacyl-sn-glycerol <=> 1,2-Diacyl-3-alpha-D-glucosyl-sn-glycerol. UDP-glucose + 1,2-Diacyl-sn-glycerol <=> UDP + 1,2-Diacyl-3-alpha-D-glucosyl-sn-glycerol (R10850, EC 2.4.1.337). Catalysed by 1,2-diacylglycerol 3-alpha-glucosyltransferase: LC2W_0916.
alpha-Kojibiosyldiacylglycerol <=> Glycerophosphoglycoglycerolipid. Phosphatidylglycerol + alpha-Kojibiosyldiacylglycerol <=> 1,2-Diacyl-sn-glycerol + Glycerophosphoglycoglycerolipid (R10849, EC 2.7.8.20). Catalysed by lipoteichoic acid synthase: LC2W_0923, LC2W_1287.
N-Acetyl-D-glucosamine 6-phosphate <=> D-Glucosamine 6-phosphate. N-Acetyl-D-glucosamine 6-phosphate + H2O <=> D-Glucosamine 6-phosphate + Acetate (R02059, EC 3.5.1.25). Catalysed by N-acetylglucosamine-6-phosphate deacetylase: nagA (LC2W_0279), LC2W_1985.
N-Acetyl-D-glucosamine 6-phosphate <=> N-Acetylmuramic acid 6-phosphate. (R)-Lactate + N-Acetyl-D-glucosamine 6-phosphate <=> N-Acetylmuramic acid 6-phosphate + H2O (R08555, EC 4.2.1.126). Catalysed by N-acetylmuramic acid 6-phosphate etherase: yfeU (LC2W_2978).
Lactosylceramide <=> Globotriaosylceramide. H2O + Globotriaosylceramide <=> D-Galactose + Lactosylceramide (R05961, EC 3.2.1.22). Catalysed by alpha-galactosidase: LC2W_1196, LC2W_2218.
Globotriaosylceramide <=> Globoside. H2O + Globoside <=> N-Acetyl-D-galactosamine + Globotriaosylceramide (R05963, EC 3.2.1.52). Catalysed by hexosaminidase: LC2W_0275.
GM3 <=> GM2. GM2 + H2O <=> GM3 + N-Acetyl-D-galactosamine (R06004, EC 3.2.1.52). Catalysed by hexosaminidase: LC2W_0275.
5-Dehydro-4-deoxy-D-glucuronate <=> (4S)-4,6-Dihydroxy-2,5-dioxohexanoate (R04383, EC 5.3.1.17). Catalysed by 4-deoxy-L-threo-5-hexosulose-uronate ketol-isomerase: LC2W_2861.
CDP-diacylglycerol <=> Phosphatidylglycerophosphate. CDP-diacylglycerol + sn-Glycerol 3-phosphate <=> CMP + Phosphatidylglycerophosphate (R01801, EC 2.7.8.5). Catalysed by CDP-diacylglycerol---glycerol-3-phosphate 3-phosphatidyltransferase: pgsA (LC2W_1020).
Phosphatidylglycerophosphate <=> Phosphatidylglycerol. Phosphatidylglycerophosphate + H2O <=> Phosphatidylglycerol + Orthophosphate (R02029, EC 3.1.3.27). Catalysed by phosphatidylglycerophosphatase: LC2W_1865.
Cardiolipin <=> Phosphatidylglycerol. 2 Phosphatidylglycerol <=> Cardiolipin + Glycerol (R07390, EC 2.7.8.-). Catalysed by cardiolipin synthase A/B: cls (LC2W_1441), LC2W_1636.
D-Glucose 6-phosphate <=> D-Glucose. ATP + D-Glucose <=> ADP + D-Glucose 6-phosphate (R00299, EC 2.7.1.2). Catalysed by glucokinase: LC2W_1833.
D-Glucose 6-phosphate <=> D-Fructose 6-phosphate (R00771, EC 5.3.1.9). Catalysed by glucose-6-phosphate isomerase: pgi.
Lactosylceramide sulfate <=> Gangliotriaosylceramide-II3 sulfate. Gangliotriaosylceramide-II3 sulfate + H2O <=> Lactosylceramide sulfate + N-Acetyl-D-galactosamine (R12963, EC 3.2.1.52). Catalysed by hexosaminidase: LC2W_0275.
Cys-Gly <=> Glycine + L-Cysteine. Cys-Gly + H2O <=> L-Cysteine + Glycine (R00899, EC 3.4.11.2). Catalysed by aminopeptidase N: LC2W_0533.
Glutathione <=> R-S-Glutathione. RX + Glutathione <=> Halide + R-S-Glutathione (R03522, EC 2.5.1.18). Catalysed by glutathione S-transferase: LC2W_1383.
R-S-Cysteinylglycine <=> S-Substituted L-cysteine. R-S-Cysteinylglycine + H2O <=> S-Substituted L-cysteine + Glycine (R04951, EC 3.4.11.2). Catalysed by aminopeptidase N: LC2W_0533.
Glutathione disulfide <=> Glutathione. 2 Glutathione + NADP+ <=> Glutathione disulfide + NADPH + H+ (R00115, EC 1.8.1.7). Catalysed by glutathione reductase (NADPH): LC2W_2335, LC2W_2785.
Glutathione disulfide <=> Glutathione. Hydrogen peroxide + 2 Glutathione <=> Glutathione disulfide + 2 H2O (R00274, EC 1.11.1.9). Catalysed by glutathione peroxidase: LC2W_0992.
L-Fuculose 1-phosphate <=> Glycerone phosphate. L-Fuculose 1-phosphate <=> Glycerone phosphate + (S)-Lactaldehyde (R02262, EC 4.1.2.17). Catalysed by L-fuculose-phosphate aldolase: LC2W_2835.
Peptide <=> L-Proline. Peptide + H2O <=> L-Proline + Peptide (R00135, EC 3.4.11.5). Catalysed by proline iminopeptidase: LC2W_0827, LC2W_2098, LC2W_2758.
4-Hydroxy-2-oxoglutarate <=> Glyoxylate. 4-Hydroxy-2-oxoglutarate <=> Pyruvate + Glyoxylate (R00470, EC 4.1.3.42). Catalysed by 2-dehydro-3-deoxyphosphogluconate aldolase / (4S)-4-hydroxy-2-oxoglutarate aldolase: eda.
L-Asparagine <=> L-Aspartate. L-Asparagine + H2O <=> L-Aspartate + Ammonia (R00485, EC 3.5.1.1). Catalysed by L-asparaginase: ansB (LC2W_2414).
L-Asparagine <=> L-Aspartate. ATP + L-Aspartate + L-Glutamine + H2O <=> AMP + Diphosphate + L-Asparagine + L-Glutamate (R00578, EC 6.3.5.4). Catalysed by asparagine synthase (glutamine-hydrolysing): asnB (LC2W_2312).
ITP <=> IDP. ATP + IDP <=> ADP + ITP (R00722, EC 2.7.4.6). Catalysed by nucleoside-diphosphate kinase: LC2W_0825.
Ethanol <=> Acetaldehyde. Ethanol + NAD+ <=> Acetaldehyde + NADH + H+ (R00754, EC 1.1.1.1). Catalysed by acetaldehyde dehydrogenase / alcohol dehydrogenase: LC2W_0851.
Maltose 6'-phosphate <=> D-Glucose 6-phosphate. H2O + Maltose 6'-phosphate <=> D-Glucose + D-Glucose 6-phosphate (R00838, EC 3.2.1.122). Catalysed by maltose-6'-phosphate glucosidase: LC2W_2874.
D-Ribose <=> D-Ribose 5-phosphate. ATP + D-Ribose <=> ADP + D-Ribose 5-phosphate (R01051, EC 2.7.1.15). Catalysed by ribokinase: LC2W_0320.
ADP-ribose <=> D-Ribose 5-phosphate. ADP-ribose + H2O <=> AMP + D-Ribose 5-phosphate (R01054, EC 3.6.1.13, 3.6.1.-). Catalysed by ADP-ribose diphosphatase: LC2W_1458, LC2W_1607.
Butanal <=> Butanoyl-CoA. Butanal + CoA + NAD+ <=> Butanoyl-CoA + NADH + H+ (R01172, EC 1.2.1.10). Catalysed by acetaldehyde dehydrogenase / alcohol dehydrogenase: LC2W_0851.
Butanoylphosphate <=> Butanoyl-CoA. Butanoyl-CoA + Orthophosphate <=> CoA + Butanoylphosphate (R01174, EC 2.3.1.19). Catalysed by phosphate butyryltransferase: LC2W_1618.
Cob(I)alamin <=> Cobamide coenzyme. ATP + Cob(I)alamin <=> Triphosphate + Cobamide coenzyme (R01492, EC 2.5.1.17). Catalysed by cob(I)alamin adenosyltransferase: LC2W_2447.
Butanoylphosphate <=> Butanoic acid. ATP + Butanoic acid <=> ADP + Butanoylphosphate (R01688, EC 2.7.2.7). Catalysed by butyrate kinase: LC2W_1617.
D-Mannitol 1-phosphate <=> D-Fructose 6-phosphate. D-Mannitol 1-phosphate + NAD+ <=> D-Fructose 6-phosphate + NADH + H+ (R00758, EC 1.1.1.17). Catalysed by mannitol-1-phosphate 5-dehydrogenase: mtlD (LC2W_0451), mtlD (LC2W_3104).
(S)-Lactaldehyde <=> (S)-Lactate. (S)-Lactaldehyde + NAD+ + H2O <=> (S)-Lactate + NADH + H+ (R01446, EC 1.2.1.22). Catalysed by lactaldehyde dehydrogenase / glycolaldehyde dehydrogenase: LC2W_2586.
Nicotinamide-beta-riboside <=> Nicotinamide. Nicotinamide-beta-riboside + Orthophosphate <=> Nicotinamide + alpha-D-Ribose 1-phosphate (R02294, EC 2.4.2.1). Catalysed by purine-nucleoside phosphorylase: deoD.
Nicotinamide D-ribonucleotide <=> NAD+. ATP + Nicotinamide D-ribonucleotide <=> Diphosphate + NAD+ (R00137, EC 2.7.7.18). Catalysed by nicotinate-nucleotide adenylyltransferase: nadD.
Deoxycytidine <=> Deoxyuridine. Deoxycytidine + H2O <=> Deoxyuridine + Ammonia (R02485, EC 3.5.4.5). Catalysed by cytidine deaminase: LC2W_1683.
Deoxyuridine <=> dUMP. ATP + Deoxyuridine <=> ADP + dUMP (R02099, EC 2.7.1.21). Catalysed by thymidine kinase: kitH.
Deoxyuridine <=> Uracil. Deoxyuridine + Orthophosphate <=> Uracil + 2-Deoxy-D-ribose 1-phosphate (R02484, EC 2.4.2.2, 2.4.2.3, 2.4.2.1). Catalysed by pyrimidine-nucleoside phosphorylase: LC2W_2362; uridine phosphorylase: LC2W_2513; purine-nucleoside phosphorylase: deoD.
Mannitol <=> D-Mannitol 1-phosphate. Protein N(pi)-phospho-L-histidine + Mannitol <=> Protein histidine + D-Mannitol 1-phosphate (R02704, EC 2.7.1.197). Catalysed by mannitol PTS system EIIA component: LC2W_3105; mannitol PTS system EIICBA or EIICB component: LC2W_0450, LC2W_3107.
beta-D-Fructose 6-phosphate <=> alpha-D-Glucose 6-phosphate. alpha-D-Glucose 6-phosphate <=> beta-D-Fructose 6-phosphate (R02740, EC 5.3.1.9). Catalysed by glucose-6-phosphate isomerase: pgi.
2-Deoxy-D-ribose 1-phosphate <=> 2-Deoxy-D-ribose 5-phosphate (R02749, EC 5.4.2.7). Catalysed by phosphopentomutase: deoB, LC2W_2511.
2-Deoxy-D-ribose 5-phosphate <=> D-Glyceraldehyde 3-phosphate. 2-Deoxy-D-ribose 5-phosphate <=> D-Glyceraldehyde 3-phosphate + Acetaldehyde (R01066, EC 4.1.2.4). Catalysed by deoxyribose-phosphate aldolase: LC2W_0009, LC2W_0261, LC2W_0639.
2-Deoxy-D-ribose 5-phosphate <=> Deoxyribose. 2-Deoxy-D-ribose 5-phosphate + ADP <=> Deoxyribose + ATP (R02750, EC 2.7.1.15). Catalysed by ribokinase: LC2W_0320.
3-Oxoacyl-[acyl-carrier protein] <=> (3R)-3-Hydroxyacyl-[acyl-carrier protein]. (3R)-3-Hydroxyacyl-[acyl-carrier protein] + NADP+ <=> 3-Oxoacyl-[acyl-carrier protein] + NADPH + H+ (R02767, EC 1.1.1.100). Catalysed by 3-oxoacyl-[acyl-carrier protein] reductase: LC2W_1018, LC2W_2194, LC2W_2260.
(3R)-3-Hydroxyacyl-[acyl-carrier protein] <=> trans-2,3-Dehydroacyl-[acyl-carrier protein]. (3R)-3-Hydroxyacyl-[acyl-carrier protein] <=> trans-2,3-Dehydroacyl-[acyl-carrier protein] + H2O (R10208, EC 4.2.1.59). Catalysed by 3-hydroxyacyl-[acyl-carrier-protein] dehydratase: LC2W_2257, LC2W_2266.
UDP-N-acetylmuramoyl-L-alanine <=> UDP-N-acetylmuramoyl-L-alanyl-D-glutamate. ATP + UDP-N-acetylmuramoyl-L-alanine + D-Glutamate <=> ADP + Orthophosphate + UDP-N-acetylmuramoyl-L-alanyl-D-glutamate (R02783, EC 6.3.2.9). Catalysed by UDP-N-acetylmuramoylalanine--D-glutamate ligase: LC2W_1448.
UDP-N-acetylmuramoyl-L-alanyl-gamma-D-glutamyl-L-lysine <=> UDPMurNAc(oyl-L-Ala-D-gamma-Glu-L-Lys-D-Ala-D-Ala). ATP + UDP-N-acetylmuramoyl-L-alanyl-gamma-D-glutamyl-L-lysine + D-Alanyl-D-alanine <=> ADP + Orthophosphate + UDPMurNAc(oyl-L-Ala-D-gamma-Glu-L-Lys-D-Ala-D-Ala) (R04573, EC 6.3.2.10). Catalysed by UDP-N-acetylmuramoyl-tripeptide--D-alanyl-D-alanine ligase: LC2W_2716.
UDPMurNAc(oyl-L-Ala-D-gamma-Glu-L-Lys-D-Ala-D-Ala) <=> MurAc(oyl-L-Ala-D-gamma-Glu-L-Lys-D-Ala-D-Ala)-diphospho-undecaprenol. UDPMurNAc(oyl-L-Ala-D-gamma-Glu-L-Lys-D-Ala-D-Ala) + di-trans,poly-cis-Undecaprenyl phosphate <=> UMP + MurAc(oyl-L-Ala-D-gamma-Glu-L-Lys-D-Ala-D-Ala)-diphospho-undecaprenol (R05629, EC 2.7.8.13). Catalysed by phospho-N-acetylmuramoyl-pentapeptide-transferase: LC2W_1447.
MurAc(oyl-L-Ala-D-gamma-Glu-L-Lys-D-Ala-D-Ala)-diphospho-undecaprenol <=> Undecaprenyl-diphospho-N-acetylmuramoyl-(N-acetylglucosamine)-L-alanyl-gamma-D-glutamyl-L-lysyl-D-alanyl-D-alanine. MurAc(oyl-L-Ala-D-gamma-Glu-L-Lys-D-Ala-D-Ala)-diphospho-undecaprenol + UDP-N-acetyl-alpha-D-glucosamine <=> Undecaprenyl-diphospho-N-acetylmuramoyl-(N-acetylglucosamine)-L-alanyl-gamma-D-glutamyl-L-lysyl-D-alanyl-D-alanine + UDP (R05662, EC 2.4.1.227). Catalysed by UDP-N-acetylglucosamine--N-acetylmuramyl-(pentapeptide) pyrophosphoryl-undecaprenol N-acetylglucosamine transferase: LC2W_1449.
Undecaprenyl-diphospho-N-acetylmuramoyl-(N-acetylglucosamine)-L-alanyl-gamma-D-glutamyl-L-lysyl-D-alanyl-D-alanine <=> Undecaprenyl-diphospho-N-acetylmuramoyl-(N-acetylglucosamine)-L-alanyl-D-isoglutaminyl-L-lysyl-D-alanyl-D-alanine. ATP + Undecaprenyl-diphospho-N-acetylmuramoyl-(N-acetylglucosamine)-L-alanyl-gamma-D-glutamyl-L-lysyl-D-alanyl-D-alanine + Ammonia <=> ADP + Orthophosphate + Undecaprenyl-diphospho-N-acetylmuramoyl-(N-acetylglucosamine)-L-alanyl-D-isoglutaminyl-L-lysyl-D-alanyl-D-alanine (R05030, EC 6.3.5.13). Catalysed by lipid II isoglutaminyl synthase (glutamine-hydrolysing): LC2W_0188; lipid II isoglutaminyl synthase (glutamine-hydrolysing): LC2W_1320.
L-Sorbose <=> Sorbose 1-phosphate. Protein N(pi)-phospho-L-histidine + L-Sorbose <=> Protein histidine + Sorbose 1-phosphate (R04076, EC 2.7.1.206). Catalysed by sorbose PTS system EIIA component: LC2W_0423; sorbose PTS system EIIB component: LC2W_0424; sorbose PTS system EIIC component: LC2W_0425; sorbose PTS system EIID component: manZ (LC2W_0426).
Pantetheine <=> Pantetheine 4'-phosphate. ATP + Pantetheine <=> ADP + Pantetheine 4'-phosphate (R02971, EC 2.7.1.33). Catalysed by type I pantothenate kinase: LC2W_2111.
3-Mercaptolactate <=> Mercaptopyruvate. 3-Mercaptolactate + NAD+ <=> Mercaptopyruvate + NADH + H+ (R03104, EC 1.1.1.27). Catalysed by L-lactate dehydrogenase: ldh.
UDP-N-acetylmuramoyl-L-alanine <=> UDP-N-acetylmuramate. ATP + UDP-N-acetylmuramate + L-Alanine <=> ADP + Orthophosphate + UDP-N-acetylmuramoyl-L-alanine (R03193, EC 6.3.2.8). Catalysed by UDP-N-acetylmuramate--alanine ligase: murC (LC2W_1886).
2-Carboxy-2,5-dihydro-5-oxofuran-2-acetate <=> 2-Oxo-2,3-dihydrofuran-5-acetate. 2-Carboxy-2,5-dihydro-5-oxofuran-2-acetate <=> 2-Oxo-2,3-dihydrofuran-5-acetate + CO2 (R03470, EC 4.1.1.44). Catalysed by 4-carboxymuconolactone decarboxylase: catD (LC2W_1380).
2',3'-Cyclic AMP <=> 3'-AMP. 2',3'-Cyclic AMP + H2O <=> 3'-AMP (R03537, EC 3.1.4.16). Catalysed by 2',3'-cyclic-nucleotide 2'-phosphodiesterase / 3'-nucleotidase: ushA (LC2W_1524).
3'-AMP <=> Adenosine. 3'-AMP + H2O <=> Adenosine + Orthophosphate (R01562, EC 3.1.3.6). Catalysed by 2',3'-cyclic-nucleotide 2'-phosphodiesterase / 3'-nucleotidase: ushA.
2',3'-Cyclic UMP <=> 3'-UMP. 2',3'-Cyclic UMP + H2O <=> 3'-UMP (R03538, EC 3.1.4.16). Catalysed by 2',3'-cyclic-nucleotide 2'-phosphodiesterase / 3'-nucleotidase: ushA.
3'-UMP <=> Uridine. 3'-UMP + H2O <=> Uridine + Orthophosphate (R01877, EC 3.1.3.6). Catalysed by 2',3'-cyclic-nucleotide 2'-phosphodiesterase / 3'-nucleotidase: ushA.
Carbamate <=> Carbamoyl phosphate. ATP + Carbamate <=> ADP + Carbamoyl phosphate (R01395, EC 6.3.5.5). Catalysed by carbamoyl-phosphate synthase large subunit: carB; carbamoyl-phosphate synthase small subunit: carA.
L-Selenocysteine <=> L-Alanine + Hydrogen selenide. L-Selenocysteine + Reduced acceptor <=> Hydrogen selenide + L-Alanine + Acceptor (R03599, EC 4.4.1.16). Catalysed by cysteine desulfurase / selenocysteine lyase: LC2W_1350.
Selenophosphoric acid <=> L-Selenocysteinyl-tRNA(Sec). L-Seryl-tRNA(Sec) + Selenophosphoric acid <=> L-Selenocysteinyl-tRNA(Sec) + Orthophosphate (R08219, EC 2.9.1.1). Catalysed by L-seryl-tRNA(Ser) seleniumtransferase: selA (LC2W_2894).
Glutaminyl-tRNA <=> L-Glutamyl-tRNA(Gln). Glutaminyl-tRNA + L-Glutamate + Orthophosphate + ADP <=> L-Glutamyl-tRNA(Gln) + L-Glutamine + ATP + H2O (R03905, EC 6.3.5.7). Catalysed by aspartyl-tRNA(Asn)/glutamyl-tRNA(Gln) amidotransferase subunit A: gatA (LC2W_1218); aspartyl-tRNA(Asn)/glutamyl-tRNA(Gln) amidotransferase subunit B: LC2W_1219; aspartyl-tRNA(Asn)/glutamyl-tRNA(Gln) amidotransferase subunit C: LC2W_1217.
L-Glutamyl-tRNA(Gln) <=> L-Glutamate. ATP + L-Glutamate + tRNA(Gln) <=> AMP + Diphosphate + L-Glutamyl-tRNA(Gln) (R03651, EC 6.1.1.24). Catalysed by nondiscriminating glutamyl-tRNA synthetase: gltX.
2',3'-Cyclic CMP <=> 3'-CMP. 2',3'-Cyclic CMP + H2O <=> 3'-CMP (R03929, EC 3.1.4.16). Catalysed by 2',3'-cyclic-nucleotide 2'-phosphodiesterase / 3'-nucleotidase: ushA.
3'-CMP <=> Cytidine. 3'-CMP + H2O <=> Cytidine + Orthophosphate (R02370, EC 3.1.3.6). Catalysed by 2',3'-cyclic-nucleotide 2'-phosphodiesterase / 3'-nucleotidase: ushA.
Globoside <=> alpha-D-Galactosyl-(1->4)-beta-D-galactosyl-(1->4)-beta-D-glucosyl-(1<->1)-ceramide. alpha-D-Galactosyl-(1->4)-beta-D-galactosyl-(1->4)-beta-D-glucosyl-(1<->1)-ceramide + N-Acetyl-D-galactosamine <=> Globoside + H2O (R04184, EC 3.2.1.52). Catalysed by hexosaminidase: LC2W_0275.
alpha-D-Galactosyl-(1->4)-beta-D-galactosyl-(1->4)-beta-D-glucosyl-(1<->1)-ceramide <=> Lactosylceramide. alpha-D-Galactosyl-(1->4)-beta-D-galactosyl-(1->4)-beta-D-glucosyl-(1<->1)-ceramide + H2O <=> D-Galactose + Lactosylceramide (R03618, EC 3.2.1.22). Catalysed by alpha-galactosidase: LC2W_1196, LC2W_2218.
N-Acetyl-D-galactosaminyl-(N-acetylneuraminyl)-D-galactosyl-D-glucosylceramide <=> GM3. N-Acetyl-D-galactosaminyl-(N-acetylneuraminyl)-D-galactosyl-D-glucosylceramide + H2O <=> GM3 + N-Acetyl-D-galactosamine (R04586, EC 3.2.1.52). Catalysed by hexosaminidase: LC2W_0275.
L-Selenocystathionine <=> Selenohomocysteine. L-Selenocystathionine + H2O <=> Selenohomocysteine + Ammonia + Pyruvate (R04941, EC 4.4.1.13). Catalysed by cysteine-S-conjugate beta-lyase: LC2W_0666, cbl; cysteine-S-conjugate beta-lyase: LC2W_0288, LC2W_0401, LC2W_0993.
Selenohomocysteine <=> L-Selenomethionine. Selenohomocysteine + 5-Methyltetrahydropteroyltri-L-glutamate <=> L-Selenomethionine + Tetrahydropteroyltri-L-glutamate (R09365, EC 2.1.1.14). Catalysed by 5-methyltetrahydropteroyltriglutamate--homocysteine methyltransferase: metE.
L-Selenomethionine <=> Selenomethionyl-tRNA(Met). ATP + L-Selenomethionine + tRNA(Met) <=> AMP + Diphosphate + Selenomethionyl-tRNA(Met) (R04773, EC 6.1.1.10). Catalysed by methionyl-tRNA synthetase: LC2W_2757.
GA2 <=> Lactosylceramide. GA2 + H2O <=> Lactosylceramide + N-Acetyl-D-galactosamine (R03492, EC 3.2.1.52). Catalysed by hexosaminidase: LC2W_0275.
2',3'-Cyclic GMP <=> Guanosine 3'-phosphate. 2',3'-Cyclic GMP + H2O <=> Guanosine 3'-phosphate (R05135, EC 3.1.4.16). Catalysed by 2',3'-cyclic-nucleotide 2'-phosphodiesterase / 3'-nucleotidase: ushA.
Guanosine 3'-phosphate <=> Guanosine. Guanosine 3'-phosphate + H2O <=> Guanosine + Orthophosphate (R02148, EC 3.1.3.6). Catalysed by 2',3'-cyclic-nucleotide 2'-phosphodiesterase / 3'-nucleotidase: ushA.
trans-3-Chloroallyl aldehyde <=> trans-3-Chloro-2-propene-1-ol. trans-3-Chloro-2-propene-1-ol + NAD+ <=> trans-3-Chloroallyl aldehyde + NADH + H+ (R05233, EC 1.1.1.1). Catalysed by acetaldehyde dehydrogenase / alcohol dehydrogenase: LC2W_0851.
cis-3-Chloroallyl aldehyde <=> cis-3-Chloro-2-propene-1-ol. cis-3-Chloro-2-propene-1-ol + NAD+ <=> cis-3-Chloroallyl aldehyde + NADH + H+ (R05234, EC 1.1.1.1). Catalysed by acetaldehyde dehydrogenase / alcohol dehydrogenase: LC2W_0851.
Chloroacetic acid <=> Glycolate. Chloroacetic acid + H2O <=> Glycolate + Hydrochloric acid (R05287, EC 3.8.1.2). Catalysed by 2-haloacid dehalogenase: LC2W_0891.
4-Chlorocatechol <=> 5-Chloro-2-hydroxymuconic semialdehyde. 4-Chlorocatechol + Oxygen <=> 5-Chloro-2-hydroxymuconic semialdehyde (R05406, EC 1.13.11.2). Catalysed by catechol 2,3-dioxygenase: LC2W_1318.
D-Sorbitol <=> Sorbitol 6-phosphate. Protein N(pi)-phospho-L-histidine + D-Sorbitol <=> Protein histidine + Sorbitol 6-phosphate (R05820, EC 2.7.1.198). Catalysed by glucitol/sorbitol PTS system EIIA component: LC2W_1008, LC2W_2904; glucitol/sorbitol PTS system EIIB component: LC2W_2905; glucitol/sorbitol PTS system EIIC component: LC2W_2906.
Sorbitol 6-phosphate <=> Sorbose 1-phosphate. Sorbitol 6-phosphate + NADP+ <=> Sorbose 1-phosphate + NADPH + H+ (R03234, EC 1.1.1.-). Catalysed by L-sorbose 1-phosphate reductase: LC2W_0420.
Sorbitol 6-phosphate <=> D-Fructose 6-phosphate. Sorbitol 6-phosphate + NAD+ <=> D-Fructose 6-phosphate + NADH + H+ (R07133, EC 1.1.1.140). Catalysed by sorbitol-6-phosphate 2-dehydrogenase: fabG (LC2W_0409), LC2W_0422, LC2W_2909.
(R)-Lipoate <=> Lipoyl-AMP. ATP + (R)-Lipoate <=> Diphosphate + Lipoyl-AMP (R07770, EC 6.3.1.20). Catalysed by lipoate---protein ligase: lplA.
N-Acetyl-D-galactosamine <=> N-Acetyl-D-galactosamine 6-phosphate. N-Acetyl-D-galactosamine + Protein N(pi)-phospho-L-histidine <=> N-Acetyl-D-galactosamine 6-phosphate + Protein histidine (R08366, EC 2.7.1.-). Catalysed by N-acetylgalactosamine PTS system EIIA component: LC2W_0439, agaF (LC2W_2854); N-acetylgalactosamine PTS system EIIB component: LC2W_2857; N-acetylgalactosamine PTS system EIIC component: LC2W_2856; N-acetylgalactosamine PTS system EIID component: LC2W_2855.
D-Galactosamine <=> D-Galactosamine 6-phosphate. D-Galactosamine + Protein N(pi)-phospho-L-histidine <=> D-Galactosamine 6-phosphate + Protein histidine (R08367, EC 2.7.1.-). Catalysed by N-acetylgalactosamine PTS system EIIA component: LC2W_0439, agaF.
1D-chiro-Inositol <=> 1-Keto-D-chiro-inositol. 1D-chiro-Inositol + NAD+ <=> 1-Keto-D-chiro-inositol + NADH + H+ (R09951, EC 1.1.1.369). Catalysed by myo-inositol 2-dehydrogenase / D-chiro-inositol 1-dehydrogenase: LC2W_0212, LC2W_0213.
Linamarin <=> Acetone cyanohydrin. Linamarin + H2O <=> Acetone cyanohydrin + beta-D-Glucose (R10040, EC 3.2.1.21). Catalysed by beta-glucosidase: LC2W_0772.
(S)-2-Aminobutanoate <=> 2-Oxobutanoate. (S)-2-Aminobutanoate + 2-Oxoglutarate <=> 2-Oxobutanoate + L-Glutamate (R10991, EC 2.6.1.42). Catalysed by branched-chain amino acid aminotransferase: LC2W_2161.
(R)-Lipoate <=> Enzyme N6-(lipoyl)lysine. ATP + (R)-Lipoate + [Lipoyl-carrier protein]-L-lysine <=> Protein N6-(lipoyl)lysine + AMP + Diphosphate (R11143, EC 6.3.1.20). Catalysed by lipoate---protein ligase: lplA.
Isomaltose <=> D-Glucose. Isomaltose + H2O <=> alpha-D-Glucose + D-Glucose (R01718, EC 3.2.1.10). Catalysed by oligo-1,6-glucosidase: LC2W_0478, LC2W_2843.
Acyl-[acyl-carrier protein] <=> Acyl phosphate. Acyl-[acyl-carrier protein] + Orthophosphate <=> Acyl phosphate + Acyl-carrier protein (R12240, EC 2.3.1.274). Catalysed by phosphate acyltransferase: plsX (LC2W_1786).
(R)-Lipoate <=> Lipoylprotein. ATP + (R)-Lipoate + Glycine cleavage system H <=> Lipoylprotein + AMP + Diphosphate (R12433, EC 6.3.1.20). Catalysed by lipoate---protein ligase: lplA.
Dihydrolipoate <=> Dihydrolipoyl-AMP. ATP + Dihydrolipoate <=> Dihydrolipoyl-AMP + Diphosphate (R12434). Catalysed by lipoate---protein ligase: lplA.
Daidzin <=> Daidzein. Daidzin + H2O <=> Daidzein + beta-D-Glucose (R13051, EC 3.2.1.21). Catalysed by beta-glucosidase: LC2W_0772.
Acyl-[acyl-carrier protein] + Malonyl-[acyl-carrier protein] <=> 3-Oxoacyl-[acyl-carrier protein] + CO2 + Acyl-carrier protein (R02768, EC 2.3.1.179). Catalysed by 3-oxoacyl-[acyl-carrier-protein] synthase II: LC2W_2259.

[Other genes on the map]
LC2W_0106: Probable plasma membrane ATPase [K01535; EC 7.1.2.1]
atpI (LC2W_1328): ATP synthase subunit a [K02108]
atpF (LC2W_1330): ATP synthase subunit b 2 [K02109]
LC2W_1329: ATP synthase subunit c [K02110]
atpA (LC2W_1332): ATP synthase subunit [K02111; EC 7.1.2.2, 7.2.2.1]
LC2W_1334: F1F0-ATPase subunit beta [K02112; EC 7.1.2.2, 7.2.2.1]
LC2W_1331: ATP synthase subunit O, putative [K02113]
atpC (LC2W_1335): ATP synthase epsilon chain [K02114]
atpG (LC2W_1333): ATP synthase gamma chain [K02115]
LC2W_3108: Glucosamine-6-phosphate deaminase [K02564; EC 3.5.99.6]
LC2W_0889: hypothetical protein [K03693]
LC2W_2460: FAD-dependent pyridine nucleotide-disulfide oxidoreductase [K03885; EC 1.6.5.9]
LC2W_1653: Membrane carboxypeptidase, penicillin-binding protein [K05366; EC 2.4.99.28, 3.4.16.4]
LC2W_0201: D-alanyl-D-alanine carboxypeptidase [K07258; EC 3.4.16.4]
LC2W_1446: Peptidoglycan glycosyltransferase [K08724]
pbp2A (LC2W_1901): Membrane carboxypeptidase (Penicillin-binding protein) [K12555; EC 2.4.99.28, 3.4.16.4]
pbpA (LC2W_1836): Penicillin binding protein [K21465]

[Modules complete in this genome]
Cysteine biosynthesis, serine => cysteine (M00021)
C10-C20 isoprenoid biosynthesis, bacteria (M00364)
Histidine biosynthesis, PRPP => histidine (M00026)
De novo purine biosynthesis, PRPP + glutamine => IMP (M00048)
Adenine ribonucleotide biosynthesis, IMP => ADP,ATP (M00049)
Guanine ribonucleotide biosynthesis, IMP => GDP,GTP (M00050)
Pyrimidine ribonucleotide biosynthesis, UMP => UDP/UTP,CDP/CTP (M00052)
Deoxyribonucleotide biosynthesis, ADP/GDP/CDP/UDP => dATP/dGTP/dCTP/dUTP (M00053)
C1-unit interconversion, prokaryotes (M00140)
Formaldehyde assimilation, ribulose monophosphate pathway (M00345)
Glycolysis, core module involving three-carbon compounds (M00002)
Gluconeogenesis, oxaloacetate => fructose-6P (M00003)
PRPP biosynthesis, ribose-5P => PRPP (M00005)
Pentose phosphate pathway, oxidative phase, glucose-6P => ribulose-5P (M00006)
Glycolysis (Embden-Meyerhof pathway), glucose => pyruvate (M00001)
Lysine biosynthesis, acetyl-DAP pathway, aspartate => lysine (M00525)
Proline biosynthesis, glutamate => proline (M00015)
Threonine biosynthesis, aspartate => homoserine => threonine (M00018)
Coenzyme A biosynthesis, pantothenate => CoA (M00120)
UDP-Glc biosynthesis, Glc => UDP-Glc (M00549)
Ascorbate degradation, ascorbate => D-xylulose-5P (M00550)
Galactose degradation, Leloir pathway, galactose => alpha-D-glucose-1P (M00632)
UDP-Gal biosynthesis, Gal => UDP-Gal (M00554)
F-type ATPase, prokaryotes and chloroplasts (M00157)
Phosphate acetyltransferase-acetate kinase pathway, acetyl-CoA => acetate (M00579)
Pentose phosphate pathway, archaea, fructose-6P => ribose-5P (M00580)
Fatty acid biosynthesis, initiation (M00082)
Fatty acid biosynthesis, elongation (M00083)
Pyruvate oxidation, pyruvate => acetyl-CoA (M00307)
dTDP-L-Rha biosynthesis, Glc-1P => dTDP-L-Rha (M00793)
Glycogen biosynthesis, glucose-1P => glycogen/starch (M00854)
Pyrimidine deoxyribonucleotide biosynthesis, UDP => dTTP (M00938)
UDP-GlcNAc biosynthesis, prokaryotes, Fru-6P => UDP-GlcNAc (M00909)
Thiamine salvage pathway, HMP/HET => TMP (M00899)
UDP-MurNAc biosynthesis, Fru-6P => UDP-MurNAc (M00995)
